One subsystem of AGORA2 Staphylococcus aureus M0150, a genome-scale metabolic model of Staphylococcus aureus M0150, version 2.01: 22 reactions and 26 genes.

reaction | equation | compartment | EC | gene rule | PMID
aldehyde dehydrogenase (aminoacetaldehyde, nad[c]) | Aminoacetaldehyde + H2O + NAD+ <=> Glycine + 2 H+ + NADH | cytosol | 1.2.1.3 | SWS_RS05325 or SWS_RS04415 | -
acetoin dehydrogenase | (R)-Acetoin + NAD+ => Diacetyl + H+ + NADH | cytosol | 1.1.1.5 | SWS_RS08790 | -
2-Oxogluterate synthase | CO2 + NADH + Succinyl-CoA => 2-Oxoglutarate + CoA + NAD+ | cytosol | 1.2.4.2, 1.8.1.4, 2.3.1.61 | SWS_RS15275 or SWS_RS15270 | -
alcohol dehydrogenase (glycerol) | D-Glyceraldehyde + H+ + NADH <=> Glycerol + NAD+ | cytosol | 1.1.1.1 | SWS_RS08900 or SWS_RS11105 | -
Dihydroxyacetone phosphotransferase | glycerone + Phosphoenolpyruvate => Dihydroxyacetone phosphate + Pyruvate | cytosol | 2.7.1.121 | SWS_RS11330 or SWS_RS11330 or SWS_RS11325 or SWS_RS11320 | -
D-Lactate Dehydrogenase | D-lactate + NAD+ <=> H+ + NADH + Pyruvate | cytosol | 1.1.1.28 | SWS_RS07300 or SWS_RS07480 | -
pyruvate formate lyase | CoA + Pyruvate => Acetyl-CoA + Formate | cytosol | 2.3.1.54 | SWS_RS09280 or SWS_RS09285 | -
acetaldehyde dehydrogenase (acetylating) | Acetaldehyde + CoA + NAD+ <=> Acetyl-CoA + H+ + NADH | cytosol | 1.2.1.10 | SWS_RS08900 | -
Acetyl-CoA:carbon-dioxide ligase (ADP-forming) | Acetyl-CoA + Carboxybiotin-carboxyl-carrier protein => Holocarboxylase (biotin covalent bound to Lys residue of apoC) + Malonyl-CoA | cytosol | 6.4.1.2 | SWS_RS16885 and SWS_RS16880 | -
phosphotransacetylase | Acetyl-CoA + phosphate <=> Acetyl phosphate + CoA | cytosol | 2.3.1.8 | SWS_RS11020 | -
acetate kinase | Acetate + ATP <=> Acetyl phosphate + ADP | cytosol | 2.7.2.1 | SWS_RS16935 | -
acylphosphatase (2) | Acetyl phosphate + H2O => Acetate + H+ + phosphate | cytosol | 3.6.1.7 | SWS_RS15230 | -
pyruvate oxidase | H2O + Pyruvate + Ubiquinone-8 => Acetate + CO2 + Ubiquinol-8 | cytosol | 1.2.2.2 | SWS_RS07380 or SWS_RS07380 | -
pyruvate decarboxylase | H+ + Pyruvate => Acetaldehyde + CO2 | cytosol | 4.1.1.1 | SWS_RS09095 | -
Hydroxyacylglutathione Hydrolase | H2O + (R)-S-lactoylglutathionate(1-) => Reduced glutathione + H+ + D-lactate | cytosol | 3.1.2.6 | SWS_RS16170 | -
D-Lactate dehydrogenase irreversible | 2 Ferricytochrome c + D-lactate => 2 Ferrocytochrome C + 2 H+ + Pyruvate | cytosol | 1.1.2.4, 1.1.2.5 | SWS_RS07300 or SWS_RS07480 | -
D-lactate dehydrogenase | D-lactate + Ubiquinone-8 => Pyruvate + Ubiquinol-8 | cytosol | 1.1.2.4 | SWS_RS07300 or SWS_RS07480 | -
Lactaldehyde Dehydrogenase | H2O + (S)-lactaldehyde + NAD+ => 2 H+ + L-lactate + NADH | cytosol | 1.2.1.22 | SWS_RS08995 | -
L-Lactate dehydrogenase, irreversible | 2 Ferricytochrome c + L-lactate => 2 Ferrocytochrome C + 2 H+ + Pyruvate | cytosol | - | SWS_RS09355 or SWS_RS07690 | -
L-Lactate dehydrogenase (ubiquinone) | L-lactate + Ubiquinone-8 => Pyruvate + Ubiquinol-8 | cytosol | 1.1.2.3 | SWS_RS09355 or SWS_RS07690 | -
L-Lactate dehydrogenase (menaquinone) | L-lactate + Menaquinone 8 => Menaquinol 8 + Pyruvate | cytosol | 1.1.2.3 | SWS_RS09355 or SWS_RS07690 | -
Malic Enzyme (NADP) | L-malate + NADP+ => CO2 + NADPH + Pyruvate | cytosol | 1.1.1.40 | SWS_RS16890 | -

Subsystem: Pyruvate metabolism